Histidine metabolism in Lactobacillus agilis DSM 20509
Subsystem of AGORA2 Lactobacillus agilis DSM 20509, a genome-scale metabolic model of Lactobacillus agilis DSM 20509, version 2.01. It holds 10 reactions and 11 genes.
Reactions are grouped by the subsystem they have in other AGORA2 strains.

reaction | equation | compartment | EC | gene rule | PMID
ATP phosphoribosyltransferase | ATP + 5-Phospho-alpha-D-ribose 1-diphosphate → Diphosphate + 1-(5-Phosphoribosyl)-ATP | cytoplasm | 2.4.2.17 | FC14_RS09020 or (unknown gene and FC14_RS09015) | -
phosphoribosyl-ATP pyrophosphatase | H2O + 1-(5-Phosphoribosyl)-ATP → H+ + Diphosphate + 1-(5-Phosphoribosyl)-AMP | cytoplasm | 3.6.1.31 | (FC14_RS09055 or FC14_RS09050) and FC14_RS09050 | -
phosphoribosyl-AMP cyclohydrolase | H2O + 1-(5-Phosphoribosyl)-AMP → 1-(5-Phosphoribosyl)-5-[(5-phosphoribosylamino)methylideneamino]imidazole-4-carboxamide | cytoplasm | 3.5.4.19 | FC14_RS09050 and (FC14_RS09055 or FC14_RS09050) | -
1-(5-phosphoribosyl)-5-[(5-phosphoribosylamino)methylideneamino)imidazole-4-carboxamide isomerase | 1-(5-Phosphoribosyl)-5-[(5-phosphoribosylamino)methylideneamino]imidazole-4-carboxamide ⇌ 5-[(5-phospho-1-deoxyribulos-1-ylamino)methylideneamino]-1-(5-phosphoribosyl)imidazole-4-carboxamide | cytoplasm | 5.3.1.16 | FC14_RS09040 | -
Imidazole-glycerol-3-phosphate synthase | L-glutamine + 5-[(5-phospho-1-deoxyribulos-1-ylamino)methylideneamino]-1-(5-phosphoribosyl)imidazole-4-carboxamide → 5-Amino-1-(5-Phospho-D-ribosyl)imidazole-4-carboxamide + D-erythro-1-(Imidazol-4-yl)glycerol 3-phosphate + L-glutamate + H+ | cytoplasm | 2.4.2.- | FC14_RS09035 and FC14_RS09045 | -
imidazoleglycerol-phosphate dehydratase | D-erythro-1-(Imidazol-4-yl)glycerol 3-phosphate → H2O + 3-(Imidazol-4-yl)-2-oxopropyl phosphate | cytoplasm | 4.2.1.19 | FC14_RS09030 | -
Histidinol-phosphate aminotransferase (EC 2.6.1.9) | 2-Oxoglutarate + L-Histidinol phosphate ⇌ L-glutamate + 3-(Imidazol-4-yl)-2-oxopropyl phosphate | cytoplasm | 2.6.1.9 | FC14_RS09060 and unknown gene | -
histidinol-phosphatase | H2O + L-Histidinol phosphate → L-Histidinol + phosphate | cytoplasm | 3.1.3.15 | FC14_RS09010 | -
L-histidinol:NAD+ oxidoreductase | L-Histidinol + NAD+ ⇌ H+ + L-Histidinal + NADH | cytoplasm | - | FC14_RS09025 | -
L-histidinal:NAD+ oxidoreductase | H2O + L-Histidinal + NAD+ → 2 H+ + L-histidine + NADH | cytoplasm | - | FC14_RS09025 | -

Genes: FC14_RS09020, FC14_RS09015, FC14_RS09025, FC14_RS09010, FC14_RS09060, FC14_RS09035, FC14_RS09045, FC14_RS09030, FC14_RS09050, FC14_RS09055, FC14_RS09040